Cardiolipin Biosynthesis CL(12:0/i-12:0/18:2(9Z,11Z)/i-24:0) (SMP0192780)

Organism: Homo sapiens
Category: Metabolite Pathway / Metabolic

Summary:
Cardiolipin (CL) is an important component of the inner mitochondrial membrane where it constitutes about 20% of the total lipid composition. It is essential for the optimal function of numerous enzymes that are involved in mitochondrial energy metabolism (Wikipedia). Cardiolipin biosynthesis occurs mainly in the mitochondria, but there also exists an alternative synthesis route for CDP-diacylglycerol that takes place in the endoplasmic reticulum. This second route may supplement this pathway. All membrane-localized enzymes are coloured dark green in the image. First, dihydroxyacetone phosphate (or glycerone phosphate) from glycolysis is used by the cytosolic enzyme glycerol-3-phosphate dehydrogenase [NAD(+)] to synthesize sn-glycerol 3-phosphate. Second, the mitochondrial outer membrane enzyme glycerol-3-phosphate acyltransferase esterifies an acyl-group to the sn-1 position of sn-glycerol 3-phosphate to form 1-acyl-sn-glycerol 3-phosphate (lysophosphatidic acid or LPA). Third, the enzyme 1-acyl-sn-glycerol-3-phosphate acyltransferase converts LPA into phosphatidic acid (PA or 1,2-diacyl-sn-glycerol 3-phosphate) by esterifying an acyl-group to the sn-2 position of the glycerol backbone. PA is then transferred to the inner mitochondrial membrane to continue cardiolipin synthesis. Fourth, magnesium-dependent phosphatidate cytidylyltransferase catalyzes the conversion of PA into CDP-diacylglycerol. Fifth, CDP-diacylglycerol--glycerol-3-phosphate 3-phosphatidyltransferase synthesizes phosphatidylglycerophosphate (PGP). Sixth, phosphatidylglycerophosphatase and protein-tyrosine phosphatase dephosphorylates PGP to form phosphatidylglycerol (PG). Last, cardiolipin synthase catalyzes the synthesis of cardiolipin by transferring a phosphatidyl group from a second CDP-diacylglycerol to PG. It requires a divalent metal cation cofactor.

Proteins:
Glycerol-3-phosphate dehydrogenase [NAD(+)], cytoplasmic (GPD1, P21695); 1-Acyl-sn-glycerol-3-phosphate acyltransferase epsilon (AGPAT5, Q9NUQ2); Phosphatidate cytidylyltransferase 2 (CDS2, O95674); CDP-diacylglycerol--glycerol-3-phosphate 3-phosphatidyltransferase, mitochondrial (PGS1, Q32NB8); Phosphatidylglycerophosphatase and protein-tyrosine phosphatase 1 (PTPMT1, Q8WUK0); Cardiolipin synthase (CRLS1, Q9UJA2); Glycerol-3-phosphate acyltransferase

Genes in the diagram:
GPAM

Metabolites:
CDP-DG(18:2(9Z,11Z)/i-24:0); Coenzyme A; Cytidine monophosphate; Cytidine triphosphate; Dihydroxyacetone phosphate; Glycerol 3-phosphate; Hydrogen Ion; Isododecanoyl-CoA; Lauroyl-CoA; LysoPA(12:0/0:0); NAD; NADH; PG(16:0/16:0); Phosphate; Pyrophosphate; Water

Reactions among these elements:
1. Dihydroxyacetone phosphate + NADH => Glycerol 3-phosphate + NAD; catalysed by Glycerol-3-phosphate dehydrogenase [NAD(+)], cytoplasmic (GPD1)
2. Lauroyl-CoA + Glycerol 3-phosphate => Coenzyme A + LysoPA(12:0/0:0); catalysed by Glycerol-3-phosphate acyltransferase (GPAM), glycerol-3-phosphate acyltransferase

References:
PMID 16678169, PMID 21173190, PMID 22409430, PMID 16460752, PMID 24549054, PMID 7772607, PMID 14702039, PMID 17974005